Metabolic pathways - Microbacterium sp. 1.5R (part 2 of 6)
KEGG pathway micr01100
Organism: Microbacterium sp. 1.5R (Prokaryotes > Bacteria > Actinomycetota > Microbacterium)
Projected from a reference pathway through KEGG orthologs, so not all of it need apply to this organism.

## Shikimate pathway, phosphoenolpyruvate + erythrose-4P => chorismate (module M00022, complete in this genome)
Step 6: Shikimate 3-phosphate <=> 5-O-(1-Carboxyvinyl)-3-phosphoshikimate. Phosphoenolpyruvate + Shikimate 3-phosphate <=> Orthophosphate + 5-O-(1-Carboxyvinyl)-3-phosphoshikimate (R03460, EC 2.5.1.19). Catalysed by 3-phosphoshikimate 1-carboxyvinyltransferase: BMW26_06265.
Step 7: 5-O-(1-Carboxyvinyl)-3-phosphoshikimate <=> Chorismate. 5-O-(1-Carboxyvinyl)-3-phosphoshikimate <=> Chorismate + Orthophosphate (R01714, EC 4.2.3.5). Catalysed by chorismate synthase: BMW26_08685.

## UDP-MurNAc biosynthesis, Fru-6P => UDP-MurNAc (module M00995, complete in this genome)
Step 1: D-Fructose 6-phosphate <=> D-Glucosamine 6-phosphate. L-Glutamine + D-Fructose 6-phosphate <=> L-Glutamate + D-Glucosamine 6-phosphate (R00768, EC 2.6.1.16). Catalysed by glutamine---fructose-6-phosphate transaminase (isomerizing): BMW26_04060.
Step 2: D-Glucosamine 6-phosphate <=> alpha-D-Glucosamine 1-phosphate. alpha-D-Glucosamine 1-phosphate <=> D-Glucosamine 6-phosphate (R02060, EC 5.4.2.10). Catalysed by phosphoglucosamine mutase: BMW26_04045.
Step 3: alpha-D-Glucosamine 1-phosphate <=> N-Acetyl-alpha-D-glucosamine 1-phosphate. Acetyl-CoA + alpha-D-Glucosamine 1-phosphate <=> CoA + N-Acetyl-alpha-D-glucosamine 1-phosphate (R05332, EC 2.3.1.157). Catalysed by bifunctional UDP-N-acetylglucosamine pyrophosphorylase / glucosamine-1-phosphate N-acetyltransferase: BMW26_11640.
Step 4: N-Acetyl-alpha-D-glucosamine 1-phosphate <=> UDP-N-acetyl-alpha-D-glucosamine. UTP + N-Acetyl-alpha-D-glucosamine 1-phosphate <=> Diphosphate + UDP-N-acetyl-alpha-D-glucosamine (R00416, EC 2.7.7.23). Catalysed by bifunctional UDP-N-acetylglucosamine pyrophosphorylase / glucosamine-1-phosphate N-acetyltransferase: BMW26_11640.
Step 5: UDP-N-acetyl-alpha-D-glucosamine <=> UDP-N-acetyl-3-(1-carboxyvinyl)-D-glucosamine. Phosphoenolpyruvate + UDP-N-acetyl-alpha-D-glucosamine <=> UDP-N-acetyl-3-(1-carboxyvinyl)-D-glucosamine + Orthophosphate (R00660, EC 2.5.1.7). Catalysed by UDP-N-acetylglucosamine 1-carboxyvinyltransferase: BMW26_07570.
Step 6: UDP-N-acetyl-3-(1-carboxyvinyl)-D-glucosamine <=> UDP-N-acetylmuramate. UDP-N-acetylmuramate + NAD+ <=> UDP-N-acetyl-3-(1-carboxyvinyl)-D-glucosamine + NADH + H+ (R03191, EC 1.3.1.98). Catalysed by UDP-N-acetylmuramate dehydrogenase: BMW26_12960. Alternatively: UDP-N-acetylmuramate + NADP+ <=> UDP-N-acetyl-3-(1-carboxyvinyl)-D-glucosamine + NADPH + H+ (R03192, EC 1.3.1.98). Catalysed by UDP-N-acetylmuramate dehydrogenase: BMW26_12960.

## Glyoxylate cycle (module M00012, complete in this genome)
Step 1: Acetyl-CoA + Oxaloacetate <=> Citrate. Reaction R00351 (BMW26_05660, BMW26_15525), as in step 1 of module M00009.
Step 2: Citrate <=> cis-Aconitate. Reaction R01325 (acnA), as in step 2 of module M00009.
Step 3: cis-Aconitate <=> Isocitrate. Reaction R01900 (acnA), as in step 2 of module M00009.
Step 4: Isocitrate <=> Glyoxylate. Isocitrate <=> Succinate + Glyoxylate (R00479, EC 4.1.3.1). Catalysed by isocitrate/methylisocitrate lyase: BMW26_12920.
Step 5: Acetyl-CoA + Glyoxylate <=> (S)-Malate. (S)-Malate + CoA <=> Acetyl-CoA + H2O + Glyoxylate (R00472, EC 2.3.3.9). Catalysed by malate synthase: BMW26_12925.
Step 6: (S)-Malate <=> Oxaloacetate. Reaction R00342 (BMW26_02480), as in step 10 of module M00009.

## Pyrimidine deoxyribonucleotide biosynthesis, UDP => dTTP (module M00938, complete in this genome)
Step 1: UDP <=> dUDP. Reaction R02018 (BMW26_15090, BMW26_15085), as in step 7 of module M00053.
Step 2: dUDP <=> dUTP. Reaction R02331 (BMW26_10155), as in step 8 of module M00053.
Step 3: dUTP <=> dUMP. dUTP + H2O <=> dUMP + Diphosphate (R02100, EC 3.6.1.23). Catalysed by dUTP diphosphatase: BMW26_09005.
Step 4: dUMP <=> dTMP. dUMP + 5,10-Methylenetetrahydrofolate <=> Dihydrofolate + dTMP (R02101, EC 2.1.1.45). Catalysed by thymidylate synthase: BMW26_07140.
Step 5: dTMP <=> dTDP. ATP + dTMP <=> ADP + dTDP (R02094, EC 2.7.4.9). Catalysed by dTMP kinase: BMW26_12515.
Step 6: dTDP <=> dTTP. ATP + dTDP <=> ADP + dTTP (R02093, EC 2.7.4.6). Catalysed by nucleoside-diphosphate kinase: BMW26_10155.

## Ornithine-ammonia cycle (module M00978, complete in this genome)
Step 1: Ammonia <=> L-Glutamine. ATP + L-Glutamate + Ammonia <=> ADP + Orthophosphate + L-Glutamine (R00253, EC 6.3.1.2). Catalysed by glutamine synthetase: BMW26_09115, BMW26_09145, BMW26_15170.
Step 2: L-Glutamine <=> Carbamoyl phosphate. 2 ATP + L-Glutamine + HCO3- + H2O <=> 2 ADP + Orthophosphate + L-Glutamate + Carbamoyl phosphate (R00575, EC 6.3.5.5). Catalysed by carbamoyl-phosphate synthase large subunit: BMW26_04165, BMW26_08615; carbamoyl-phosphate synthase small subunit: BMW26_08620.
Step 3: Carbamoyl phosphate <=> L-Citrulline. Carbamoyl phosphate + L-Ornithine <=> Orthophosphate + L-Citrulline (R01398, EC 2.1.3.3). Catalysed by ornithine carbamoyltransferase: BMW26_11030.
Step 4: L-Citrulline <=> N-(L-Arginino)succinate. ATP + L-Citrulline + L-Aspartate <=> AMP + Diphosphate + N-(L-Arginino)succinate (R01954, EC 6.3.4.5). Catalysed by argininosuccinate synthase: BMW26_00455.
Step 5: N-(L-Arginino)succinate <=> L-Arginine. N-(L-Arginino)succinate <=> Fumarate + L-Arginine (R01086, EC 4.3.2.1). Catalysed by argininosuccinate lyase: BMW26_11025.
Step 6: L-Arginine <=> CO2 + Ammonia. L-Arginine + 2 H2O <=> L-Ornithine + CO2 + 2 Ammonia (R13308, EC 3.5.3.27). Catalysed by arginine dihydrolase: BMW26_15250.

## Ornithine biosynthesis, glutamate => ornithine (module M00028, complete in this genome)
Step 1: L-Glutamate <=> N-Acetyl-L-glutamate. Acetyl-CoA + L-Glutamate <=> CoA + N-Acetyl-L-glutamate (R00259, EC 2.3.1.1). Catalysed by amino-acid N-acetyltransferase: BMW26_14675; glutamate N-acetyltransferase / amino-acid N-acetyltransferase: BMW26_11045.
Step 2: N-Acetyl-L-glutamate <=> N-Acetyl-L-glutamate 5-phosphate. ATP + N-Acetyl-L-glutamate <=> ADP + N-Acetyl-L-glutamate 5-phosphate (R02649, EC 2.7.2.8). Catalysed by acetylglutamate kinase: BMW26_11040.
Step 3: N-Acetyl-L-glutamate 5-phosphate <=> N-Acetyl-L-glutamate 5-semialdehyde. N-Acetyl-L-glutamate 5-semialdehyde + Orthophosphate + NADP+ <=> N-Acetyl-L-glutamate 5-phosphate + NADPH + H+ (R03443, EC 1.2.1.38). Catalysed by N-acetyl-gamma-glutamyl-phosphate reductase: BMW26_11050.
Step 4: N-Acetyl-L-glutamate 5-semialdehyde <=> N-Acetylornithine. N-Acetylornithine + 2-Oxoglutarate <=> N-Acetyl-L-glutamate 5-semialdehyde + L-Glutamate (R02283, EC 2.6.1.11). Catalysed by acetylornithine/N-succinyldiaminopimelate aminotransferase: BMW26_11035.
Step 5: N-Acetylornithine <=> L-Ornithine. N-Acetylornithine + L-Glutamate <=> L-Ornithine + N-Acetyl-L-glutamate (R02282, EC 2.3.1.35). Catalysed by glutamate N-acetyltransferase / amino-acid N-acetyltransferase: BMW26_11045.

## Guanine ribonucleotide biosynthesis, IMP => GDP,GTP (module M00050, complete in this genome)
Step 1: IMP <=> Xanthosine 5'-phosphate. IMP + NAD+ + H2O <=> Xanthosine 5'-phosphate + NADH + H+ (R01130, EC 1.1.1.205). Catalysed by IMP dehydrogenase: BMW26_04150, BMW26_04200.
Step 2: Xanthosine 5'-phosphate <=> GMP. ATP + Xanthosine 5'-phosphate + Ammonia <=> AMP + Diphosphate + GMP (R01230, EC 6.3.5.2). Catalysed by GMP synthase (glutamine-hydrolysing): BMW26_04265, BMW26_13565. Alternatively: ATP + Xanthosine 5'-phosphate + L-Glutamine + H2O <=> AMP + Diphosphate + GMP + L-Glutamate (R01231, EC 6.3.5.2). Catalysed by GMP synthase (glutamine-hydrolysing): BMW26_04265, BMW26_13565.
Step 3: GMP <=> GDP. ATP + GMP <=> ADP + GDP (R00332, EC 2.7.4.8). Catalysed by guanylate kinase: BMW26_08605.
Step 4: GDP <=> GTP. ATP + GDP <=> ADP + GTP (R00330, EC 2.7.4.6). Catalysed by nucleoside-diphosphate kinase: BMW26_10155.

## Pyrimidine ribonucleotide biosynthesis, UMP => UDP/UTP,CDP/CTP (module M00052, complete in this genome)
Step 1: UMP <=> UDP. ATP + UMP <=> ADP + UDP (R00158, EC 2.7.4.22). Catalysed by uridylate kinase: BMW26_07930.
Step 2: UDP <=> UTP. ATP + UDP <=> ADP + UTP (R00156, EC 2.7.4.6). Catalysed by nucleoside-diphosphate kinase: BMW26_10155.
Step 3: UTP <=> CTP. ATP + UTP + Ammonia <=> ADP + Orthophosphate + CTP (R00571, EC 6.3.4.2). Catalysed by CTP synthase: BMW26_10945. Alternatively: ATP + UTP + L-Glutamine + H2O <=> ADP + Orthophosphate + CTP + L-Glutamate (R00573, EC 6.3.4.2). Catalysed by CTP synthase: BMW26_10945.
Step 4: CTP <=> CDP. ATP + CDP <=> ADP + CTP (R00570, EC 2.7.4.6). Catalysed by nucleoside-diphosphate kinase: BMW26_10155.

## Glucuronate degradation, glucuronate => pyruvate + glyceraldehyde-3P (module M00061, complete in this genome)
Step 1: D-Glucuronate <=> D-Fructuronate (R01482, EC 5.3.1.12). Catalysed by glucuronate isomerase: BMW26_14145.
Step 2: D-Fructuronate <=> D-Mannonate. D-Mannonate + NAD+ <=> D-Fructuronate + NADH + H+ (R02454, EC 1.1.1.57). Catalysed by fructuronate reductase: BMW26_00245, BMW26_14140.
Step 3: D-Mannonate <=> 2-Dehydro-3-deoxy-D-gluconate. D-Mannonate <=> 2-Dehydro-3-deoxy-D-gluconate + H2O (R05606, EC 4.2.1.8). Catalysed by mannonate dehydratase: BMW26_00230, BMW26_14085.
Step 4: 2-Dehydro-3-deoxy-D-gluconate <=> 2-Dehydro-3-deoxy-6-phospho-D-gluconate. ATP + 2-Dehydro-3-deoxy-D-gluconate <=> ADP + 2-Dehydro-3-deoxy-6-phospho-D-gluconate (R01541, EC 2.7.1.45). Catalysed by 2-dehydro-3-deoxygluconokinase: BMW26_00220, BMW26_03805, BMW26_15110.
Step 5: 2-Dehydro-3-deoxy-6-phospho-D-gluconate <=> Pyruvate + D-Glyceraldehyde 3-phosphate. 2-Dehydro-3-deoxy-6-phospho-D-gluconate <=> D-Glyceraldehyde 3-phosphate + Pyruvate (R05605, EC 4.1.2.14). Catalysed by 2-dehydro-3-deoxyphosphogluconate aldolase / (4S)-4-hydroxy-2-oxoglutarate aldolase: BMW26_00225, BMW26_15735.

## NAD biosynthesis, aspartate => quinolinate => NAD (module M00115, complete in this genome)
Step 1: L-Aspartate <=> Iminoaspartate. L-Aspartate + Oxygen <=> Iminoaspartate + Hydrogen peroxide (R00481, EC 1.4.3.16). Catalysed by L-aspartate oxidase: BMW26_05525.
Step 2: Iminoaspartate <=> Quinolinate. Quinolinate + 2 H2O + Orthophosphate <=> Iminoaspartate + Glycerone phosphate (R04292, EC 2.5.1.72). Catalysed by quinolinate synthase: BMW26_05530.
Step 3: Quinolinate <=> Nicotinate D-ribonucleotide. Nicotinate D-ribonucleotide + Diphosphate + CO2 <=> Quinolinate + 5-Phospho-alpha-D-ribose 1-diphosphate (R03348, EC 2.4.2.19). Catalysed by nicotinate-nucleotide pyrophosphorylase (carboxylating): BMW26_05520.
Step 4: Nicotinate D-ribonucleotide <=> Deamino-NAD+. ATP + Nicotinate D-ribonucleotide <=> Diphosphate + Deamino-NAD+ (R03005, EC 2.7.7.18). Catalysed by nicotinate-nucleotide adenylyltransferase: BMW26_10105.
Step 5: Deamino-NAD+ <=> NAD+. ATP + Deamino-NAD+ + Ammonia <=> AMP + Diphosphate + NAD+ (R00189, EC 6.3.1.5). Catalysed by NAD+ synthase: BMW26_03470.

## Coenzyme A biosynthesis, pantothenate => CoA (module M00120, complete in this genome)
Step 1: Pantothenate <=> D-4'-Phosphopantothenate. ATP + Pantothenate <=> ADP + D-4'-Phosphopantothenate (R03018, EC 2.7.1.33). Catalysed by type I pantothenate kinase: BMW26_04055.
Step 2: D-4'-Phosphopantothenate <=> (R)-4'-Phosphopantothenoyl-L-cysteine. CTP + D-4'-Phosphopantothenate + L-Cysteine <=> CMP + Diphosphate + (R)-4'-Phosphopantothenoyl-L-cysteine (R04231, EC 6.3.2.5). Catalysed by phosphopantothenoylcysteine decarboxylase / phosphopantothenate---cysteine ligase: BMW26_16085.
Step 3: (R)-4'-Phosphopantothenoyl-L-cysteine <=> Pantetheine 4'-phosphate. (R)-4'-Phosphopantothenoyl-L-cysteine <=> Pantetheine 4'-phosphate + CO2 (R03269, EC 4.1.1.36). Catalysed by phosphopantothenoylcysteine decarboxylase / phosphopantothenate---cysteine ligase: BMW26_16085.
Step 4: Pantetheine 4'-phosphate <=> Dephospho-CoA. ATP + Pantetheine 4'-phosphate <=> Diphosphate + Dephospho-CoA (R03035, EC 2.7.7.3). Catalysed by pantetheine-phosphate adenylyltransferase: BMW26_07610.
Step 5: Dephospho-CoA <=> CoA. ATP + Dephospho-CoA <=> ADP + CoA (R00130, EC 2.7.1.24). Catalysed by dephospho-CoA kinase: BMW26_10440.

## Adenine ribonucleotide biosynthesis, IMP => ADP,ATP (module M00049, complete in this genome)
Step 1: IMP <=> N6-(1,2-Dicarboxyethyl)-AMP. GTP + IMP + L-Aspartate <=> GDP + Orthophosphate + N6-(1,2-Dicarboxyethyl)-AMP (R01135, EC 6.3.4.4). Catalysed by adenylosuccinate synthase: BMW26_00535.
Step 2: N6-(1,2-Dicarboxyethyl)-AMP <=> AMP. N6-(1,2-Dicarboxyethyl)-AMP <=> Fumarate + AMP (R01083, EC 4.3.2.2). Catalysed by adenylosuccinate lyase: BMW26_16820.
Step 3: AMP <=> ADP. ATP + AMP <=> 2 ADP (R00127, EC 2.7.4.3). Catalysed by adenylate kinase: BMW26_13025.
Step 4: ADP <=> ATP. ATP + NDP <=> ADP + Nucleoside triphosphate (R00331, EC 2.7.4.6). Catalysed by nucleoside-diphosphate kinase: BMW26_10155.

## Formaldehyde assimilation, ribulose monophosphate pathway (module M00345, complete in this genome)
Step 1: D-Ribulose 5-phosphate + Formaldehyde <=> D-arabino-Hex-3-ulose 6-phosphate (R05338, EC 4.1.2.43). Catalysed by 3-hexulose-6-phosphate synthase: BMW26_14455, BMW26_16485.
Step 2: D-arabino-Hex-3-ulose 6-phosphate <=> D-Fructose 6-phosphate (R05339, EC 5.3.1.27). Catalysed by 6-phospho-3-hexuloisomerase: BMW26_16480.
Step 3: D-Fructose 6-phosphate <=> D-Fructose 1,6-bisphosphate. Reaction R00756 (BMW26_06960), as in step 3 of module M00001.
Step 4: D-Fructose 1,6-bisphosphate <=> D-Glyceraldehyde 3-phosphate. Reaction R01068 (BMW26_00630, BMW26_04245, BMW26_05385), as in step 4 of module M00001.

## UDP-Glc biosynthesis, Glc => UDP-Glc (module M00549, complete in this genome)
Step 1: alpha-D-Glucose <=> alpha-D-Glucose 6-phosphate. Reaction R01786 (BMW26_15990, BMW26_00620, BMW26_04590, BMW26_16405), as in step 1 of module M00001. Alternatively: Reaction R02189 (BMW26_09155), as in step 1 of module M00001.
Step 2: alpha-D-Glucose 6-phosphate <=> D-Glucose 1-phosphate. D-Glucose 1-phosphate <=> alpha-D-Glucose 6-phosphate (R00959, EC 5.4.2.2). Catalysed by phosphoglucomutase: BMW26_14775.
Step 3: D-Glucose 1-phosphate <=> UDP-glucose. UTP + D-Glucose 1-phosphate <=> Diphosphate + UDP-glucose (R00289, EC 2.7.7.9). Catalysed by UTP--glucose-1-phosphate uridylyltransferase: BMW26_12065.

## Glycine cleavage system (module M00621, complete in this genome)
Step 1: Glycine + Lipoylprotein <=> [Protein]-S8-aminomethyldihydrolipoyllysine + CO2 (R03425, EC 1.4.4.2). Catalysed by glycine cleavage system P protein (glycine dehydrogenase): BMW26_05575.
Step 2: [Protein]-S8-aminomethyldihydrolipoyllysine + Tetrahydrofolate <=> Dihydrolipoylprotein + 5,10-Methylenetetrahydrofolate + Ammonia (R04125, EC 2.1.2.10). Catalysed by glycine cleavage system T protein (aminomethyltransferase): BMW26_05565.
Step 3: Dihydrolipoylprotein <=> Lipoylprotein. Dihydrolipoylprotein + NAD+ <=> Lipoylprotein + NADH + H+ (R03815, EC 1.8.1.4). Catalysed by dihydrolipoyl dehydrogenase: BMW26_09080, BMW26_10770.
Step 4: From the substrate of step 2: Glycine + Tetrahydrofolate <=> Ammonia + 5,10-Methylenetetrahydrofolate. Glycine + Tetrahydrofolate + NAD+ <=> 5,10-Methylenetetrahydrofolate + Ammonia + CO2 + NADH + H+ (R01221, EC 1.4.1.27). Catalysed by glycine cleavage system P protein (glycine dehydrogenase): BMW26_05575; dihydrolipoyl dehydrogenase: BMW26_09080, BMW26_10770; glycine cleavage system T protein (aminomethyltransferase): BMW26_05565; glycine cleavage system H protein: BMW26_05570.

## Galactose degradation, Leloir pathway, galactose => alpha-D-glucose-1P (module M00632, complete in this genome)
Step 1: D-Galactose <=> alpha-D-Galactose (R10619, EC 5.1.3.3). Catalysed by aldose 1-epimerase: BMW26_02225, BMW26_15375.
Step 2: alpha-D-Galactose <=> alpha-D-Galactose 1-phosphate. ATP + alpha-D-Galactose <=> ADP + alpha-D-Galactose 1-phosphate (R01092, EC 2.7.1.6). Catalysed by galactokinase: BMW26_14825.
Step 3: alpha-D-Galactose 1-phosphate + UDP-glucose <=> UDP-alpha-D-galactose + D-Glucose 1-phosphate. UDP-glucose + alpha-D-Galactose 1-phosphate <=> D-Glucose 1-phosphate + UDP-alpha-D-galactose (R00955, EC 2.7.7.12). Catalysed by UDPglucose--hexose-1-phosphate uridylyltransferase: BMW26_14820.
Step 4: UDP-alpha-D-galactose <=> UDP-glucose. UDP-glucose <=> UDP-alpha-D-galactose (R00291, EC 5.1.3.2). Catalysed by UDP-glucose 4-epimerase: BMW26_14830.

## Leucine biosynthesis, 2-oxoisovalerate => 2-oxoisocaproate (module M00432, complete in this genome)
Step 1: 3-Methyl-2-oxobutanoic acid + Acetyl-CoA <=> alpha-Isopropylmalate. alpha-Isopropylmalate + CoA <=> Acetyl-CoA + 3-Methyl-2-oxobutanoic acid + H2O (R01213, EC 2.3.3.13). Catalysed by 2-isopropylmalate synthase: BMW26_09900.
Step 2: alpha-Isopropylmalate => (2R,3S)-3-Isopropylmalate. alpha-Isopropylmalate <=> 2-Isopropylmaleate + H2O (R03968, EC 4.2.1.33). Catalysed by 3-isopropylmalate/(R)-2-methylmalate dehydratase large subunit: BMW26_07560; 3-isopropylmalate/(R)-2-methylmalate dehydratase small subunit: BMW26_07565. Then: (2R,3S)-3-Isopropylmalate <=> 2-Isopropylmaleate + H2O (R04001, EC 4.2.1.33). Catalysed by 3-isopropylmalate/(R)-2-methylmalate dehydratase large subunit: BMW26_07560; 3-isopropylmalate/(R)-2-methylmalate dehydratase small subunit: BMW26_07565.
Step 3: (2R,3S)-3-Isopropylmalate <=> 4-Methyl-2-oxopentanoate. (2R,3S)-3-Isopropylmalate + NAD+ <=> (2S)-2-Isopropyl-3-oxosuccinate + NADH + H+ (R04426, EC 1.1.1.85). Catalysed by 3-isopropylmalate dehydrogenase: BMW26_07395. Then: 4-Methyl-2-oxopentanoate + CO2 <=> (2S)-2-Isopropyl-3-oxosuccinate (R01652). Non-enzymatic.

## dTDP-L-Rha biosynthesis, Glc-1P => dTDP-L-Rha (module M00793, complete in this genome)
Step 1: D-Glucose 1-phosphate <=> dTDP-glucose. dTTP + D-Glucose 1-phosphate <=> Diphosphate + dTDP-glucose (R02328, EC 2.7.7.24). Catalysed by glucose-1-phosphate thymidylyltransferase: BMW26_05995.
Step 2: dTDP-glucose <=> dTDP-4-oxo-6-deoxy-D-glucose. dTDP-glucose <=> dTDP-4-oxo-6-deoxy-D-glucose + H2O (R06513, EC 4.2.1.46). Catalysed by dTDP-glucose 4,6-dehydratase: BMW26_06000.
Step 3: dTDP-4-oxo-6-deoxy-D-glucose <=> dTDP-4-dehydro-beta-L-rhamnose (R06514, EC 5.1.3.13). Catalysed by dTDP-4-dehydrorhamnose 3,5-epimerase/reductase: BMW26_06005.
Step 4: dTDP-4-dehydro-beta-L-rhamnose <=> dTDP-L-rhamnose. dTDP-L-rhamnose + NADP+ <=> dTDP-4-dehydro-beta-L-rhamnose + NADPH + H+ (R02777, EC 1.1.1.133). Catalysed by dTDP-4-dehydrorhamnose 3,5-epimerase/reductase: BMW26_06005.

## Lipoic acid biosynthesis, plants and bacteria, octanoyl-ACP => dihydrolipoyl-E2/H (module M00881, complete in this genome)
Step 1: Octanoyl-[acp] <=> [Lipoyl-carrier protein E2]-N6-octanoyl-L-lysine. Octanoyl-[acp] + Lipoyl-carrier protein E2 <=> [Lipoyl-carrier protein E2]-N6-octanoyl-L-lysine + Acyl-carrier protein (R12427, EC 2.3.1.181). Catalysed by lipoyl(octanoyl) transferase: BMW26_07680.
Step 2: [Lipoyl-carrier protein E2]-N6-octanoyl-L-lysine <=> Enzyme N6-(dihydrolipoyl)lysine. [Lipoyl-carrier protein E2]-N6-octanoyl-L-lysine + [Fe-S] cluster scaffold protein carrying a [4Fe-4S]2+ cluster + 2 S-Adenosyl-L-methionine + 2 Reduced [2Fe-2S] ferredoxin + 8 H+ <=> Enzyme N6-(dihydrolipoyl)lysine + [Fe-S] cluster scaffold protein + 2 Hydrogen sulfide + 4 Fe2+ + 2 L-Methionine + 2 5'-Deoxyadenosine + 2 Oxidized [2Fe-2S] ferredoxin (R12423, EC 2.8.1.8). Catalysed by lipoyl synthase: BMW26_07675.
Step 3: From the substrate of step 1: Octanoyl-[acp] <=> [Glycine cleavage system H]-N6-octanoyl-L-lysine. Octanoyl-[acp] + Glycine cleavage system H <=> [Glycine cleavage system H]-N6-octanoyl-L-lysine + Acyl-carrier protein (R12428, EC 2.3.1.181). Catalysed by lipoyl(octanoyl) transferase: BMW26_07680.
Step 4: [Glycine cleavage system H]-N6-octanoyl-L-lysine <=> Dihydrolipoylprotein. [Glycine cleavage system H]-N6-octanoyl-L-lysine + [Fe-S] cluster scaffold protein carrying a [4Fe-4S]2+ cluster + 2 S-Adenosyl-L-methionine + 2 Reduced [2Fe-2S] ferredoxin + 8 H+ <=> Dihydrolipoylprotein + [Fe-S] cluster scaffold protein + 2 Hydrogen sulfide + 4 Fe2+ + 2 L-Methionine + 2 5'-Deoxyadenosine + 2 Oxidized [2Fe-2S] ferredoxin (R12424, EC 2.8.1.8). Catalysed by lipoyl synthase: BMW26_07675.

## Thiamine salvage pathway, HMP/HET => TMP (module M00899, complete in this genome)
Step 1: 5-(2-Hydroxyethyl)-4-methylthiazole <=> 4-Methyl-5-(2-phosphooxyethyl)thiazole. ATP + 5-(2-Hydroxyethyl)-4-methylthiazole <=> ADP + 4-Methyl-5-(2-phosphooxyethyl)thiazole (R04448, EC 2.7.1.50). Catalysed by hydroxyethylthiazole kinase: BMW26_11060.
Step 2: New starting compound: 4-Amino-5-hydroxymethyl-2-methylpyrimidine <=> 4-Amino-2-methyl-5-(phosphooxymethyl)pyrimidine. ATP + 4-Amino-5-hydroxymethyl-2-methylpyrimidine <=> ADP + 4-Amino-2-methyl-5-(phosphooxymethyl)pyrimidine (R03471, EC 2.7.1.49). Catalysed by hydroxymethylpyrimidine kinase / phosphomethylpyrimidine kinase / thiamine-phosphate diphosphorylase: BMW26_11055.
Step 3: 4-Amino-2-methyl-5-(phosphooxymethyl)pyrimidine <=> 4-Amino-5-hydroxymethyl-2-methylpyrimidine diphosphate. ATP + 4-Amino-2-methyl-5-(phosphooxymethyl)pyrimidine <=> ADP + 4-Amino-5-hydroxymethyl-2-methylpyrimidine diphosphate (R04509, EC 2.7.4.7). Catalysed by hydroxymethylpyrimidine kinase / phosphomethylpyrimidine kinase / thiamine-phosphate diphosphorylase: BMW26_11055.
Step 4: 4-Amino-5-hydroxymethyl-2-methylpyrimidine diphosphate + 4-Methyl-5-(2-phosphooxyethyl)thiazole <=> Thiamin monophosphate. 4-Amino-5-hydroxymethyl-2-methylpyrimidine diphosphate + 4-Methyl-5-(2-phosphooxyethyl)thiazole <=> Diphosphate + Thiamin monophosphate (R03223, EC 2.5.1.3). Catalysed by hydroxymethylpyrimidine kinase / phosphomethylpyrimidine kinase / thiamine-phosphate diphosphorylase: BMW26_11055.

## Serine biosynthesis, glycerate-3P => serine (module M00020, complete in this genome)
Step 1: 3-Phospho-D-glycerate <=> 3-Phosphonooxypyruvate. 3-Phospho-D-glycerate + NAD+ <=> 3-Phosphonooxypyruvate + NADH + H+ (R01513, EC 1.1.1.95). Catalysed by D-3-phosphoglycerate dehydrogenase / 2-oxoglutarate reductase: BMW26_07380, BMW26_15570.
Step 2: 3-Phosphonooxypyruvate <=> O-Phospho-L-serine. O-Phospho-L-serine + 2-Oxoglutarate <=> 3-Phosphonooxypyruvate + L-Glutamate (R04173, EC 2.6.1.52). Catalysed by phosphoserine aminotransferase: BMW26_12190.
Step 3: O-Phospho-L-serine <=> L-Serine. O-Phospho-L-serine + H2O <=> L-Serine + Orthophosphate (R00582, EC 3.1.3.3). Catalysed by phosphoserine phosphatase: BMW26_09655.

## C10-C20 isoprenoid biosynthesis, bacteria (module M00364, complete in this genome)
Step 1: Dimethylallyl diphosphate + Isopentenyl diphosphate <=> Geranyl diphosphate. Dimethylallyl diphosphate + Isopentenyl diphosphate <=> Diphosphate + Geranyl diphosphate (R01658, EC 2.5.1.1). Catalysed by geranylgeranyl diphosphate synthase, type I: BMW26_10695; geranylgeranyl diphosphate synthase, type II: BMW26_12135.
Step 2: Geranyl diphosphate + Isopentenyl diphosphate <=> trans,trans-Farnesyl diphosphate. Geranyl diphosphate + Isopentenyl diphosphate <=> Diphosphate + trans,trans-Farnesyl diphosphate (R02003, EC 2.5.1.10). Catalysed by geranylgeranyl diphosphate synthase, type I: BMW26_10695; geranylgeranyl diphosphate synthase, type II: BMW26_12135.
Step 3: trans,trans-Farnesyl diphosphate + Isopentenyl diphosphate <=> Geranylgeranyl diphosphate. trans,trans-Farnesyl diphosphate + Isopentenyl diphosphate <=> Diphosphate + Geranylgeranyl diphosphate (R02061, EC 2.5.1.29). Catalysed by geranylgeranyl diphosphate synthase, type I: BMW26_10695; geranylgeranyl diphosphate synthase, type II: BMW26_12135.

## Proline biosynthesis, glutamate => proline (module M00015, complete in this genome)
Step 1: L-Glutamate <=> L-Glutamyl 5-phosphate. ATP + L-Glutamate <=> ADP + L-Glutamyl 5-phosphate (R00239, EC 2.7.2.11). Catalysed by glutamate 5-kinase: BMW26_10120.
Step 2: L-Glutamyl 5-phosphate <=> L-Glutamate 5-semialdehyde. L-Glutamate 5-semialdehyde + Orthophosphate + NADP+ <=> L-Glutamyl 5-phosphate + NADPH + H+ (R03313, EC 1.2.1.41). Catalysed by glutamate-5-semialdehyde dehydrogenase: BMW26_10115.
Step 3: L-Glutamate 5-semialdehyde <=> (S)-1-Pyrroline-5-carboxylate. L-Glutamate 5-semialdehyde <=> (S)-1-Pyrroline-5-carboxylate + H2O (R03314). Non-enzymatic.
Step 4: (S)-1-Pyrroline-5-carboxylate <=> L-Proline. L-Proline + NADP+ <=> (S)-1-Pyrroline-5-carboxylate + NADPH + H+ (R01251, EC 1.5.1.2). Catalysed by pyrroline-5-carboxylate reductase: BMW26_03515.

## GDP-Man biosynthesis, Fru-6P => GDP-Man (module M01000, complete in this genome)
Step 1: D-Fructose 6-phosphate <=> D-Mannose 6-phosphate. D-Mannose 6-phosphate <=> D-Fructose 6-phosphate (R00772, EC 5.3.1.8). Catalysed by mannose-6-phosphate isomerase: BMW26_04255, BMW26_06090.
Step 2: D-Mannose 6-phosphate <=> D-Mannose 1-phosphate (R01818, EC 5.4.2.8). Catalysed by phosphomannomutase: BMW26_11435.
Step 3: D-Mannose 1-phosphate <=> GDP-mannose. GTP + D-Mannose 1-phosphate <=> Diphosphate + GDP-mannose (R00885, EC 2.7.7.13). Catalysed by mannose-1-phosphate guanylyltransferase: BMW26_11535.

## Cysteine biosynthesis, serine => cysteine (module M00021, complete in this genome)
Step 1: L-Serine <=> O-Acetyl-L-serine. L-Serine + Acetyl-CoA <=> O-Acetyl-L-serine + CoA (R00586, EC 2.3.1.30). Catalysed by serine O-acetyltransferase: BMW26_06720.
Step 2: O-Acetyl-L-serine + Hydrogen sulfide <=> L-Cysteine. O-Acetyl-L-serine + Hydrogen sulfide <=> L-Cysteine + Acetate (R00897, EC 2.5.1.47). Catalysed by cysteine synthase: BMW26_06725.

## Phosphate acetyltransferase-acetate kinase pathway, acetyl-CoA => acetate (module M00579, complete in this genome)
Step 1: Acetyl-CoA <=> Acetyl phosphate. Acetyl-CoA + Orthophosphate <=> CoA + Acetyl phosphate (R00230, EC 2.3.1.8). Catalysed by phosphate acetyltransferase: BMW26_12655.
Step 2: Acetyl phosphate <=> Acetate. ATP + Acetate <=> ADP + Acetyl phosphate (R00315, EC 2.7.2.1). Catalysed by acetate kinase: BMW26_12650.

## Proline degradation, proline => glutamate (module M00970, complete in this genome)
Step 1: L-Proline <=> (S)-1-Pyrroline-5-carboxylate. L-Proline + Quinone <=> (S)-1-Pyrroline-5-carboxylate + Hydroquinone (R01253, EC 1.5.5.2). Catalysed by RHH-type transcriptional regulator, proline utilization regulon repressor / proline dehydrogenase / delta 1-pyrroline-5-carboxylate dehydrogenase: BMW26_15270, BMW26_16065.
Step 2: (S)-1-Pyrroline-5-carboxylate <=> L-Glutamate 5-semialdehyde. L-Glutamate 5-semialdehyde <=> (S)-1-Pyrroline-5-carboxylate + H2O (R03314). Non-enzymatic.
Step 3: L-Glutamate 5-semialdehyde <=> L-Glutamate. L-Glutamate 5-semialdehyde + NADP+ + H2O <=> L-Glutamate + NADPH + H+ (R13148, EC 1.2.1.88). Catalysed by RHH-type transcriptional regulator, proline utilization regulon repressor / proline dehydrogenase / delta 1-pyrroline-5-carboxylate dehydrogenase: BMW26_15270, BMW26_16065.

## beta-Oxidation (module M00087, partly present)
Step 1: Palmitoyl-CoA <=> trans-Hexadec-2-enoyl-CoA. Palmitoyl-CoA + FAD <=> trans-Hexadec-2-enoyl-CoA + FADH2 (R01279, EC 1.3.3.6, 1.3.8.7). Catalysed by acyl-CoA oxidase: BMW26_02330; acyl-CoA dehydrogenase: BMW26_02250.
Step 2: trans-Hexadec-2-enoyl-CoA <=> (S)-3-Hydroxyhexadecanoyl-CoA. (S)-3-Hydroxyhexadecanoyl-CoA <=> trans-Hexadec-2-enoyl-CoA + H2O (R04738, EC 4.2.1.17). Catalysed by enoyl-CoA hydratase: BMW26_15320.
Step 3: (S)-3-Hydroxyhexadecanoyl-CoA <=> 3-Oxopalmitoyl-CoA. Reaction R04737. No gene is listed for this step.
Step 4: 3-Oxopalmitoyl-CoA <=> Tetradecanoyl-CoA + Acetyl-CoA. Tetradecanoyl-CoA + Acetyl-CoA <=> CoA + 3-Oxopalmitoyl-CoA (R03991, EC 2.3.1.16). Catalysed by acetyl-CoA acyltransferase: BMW26_08945, BMW26_15355.
Step 5: Tetradecanoyl-CoA <=> trans-Tetradec-2-enoyl-CoA. Tetradecanoyl-CoA + FAD <=> trans-Tetradec-2-enoyl-CoA + FADH2 (R03990, EC 1.3.3.6, 1.3.8.7). Catalysed by acyl-CoA oxidase: BMW26_02330; acyl-CoA dehydrogenase: BMW26_02250.
Step 6: trans-Tetradec-2-enoyl-CoA <=> (S)-3-Hydroxytetradecanoyl-CoA. (S)-3-Hydroxytetradecanoyl-CoA <=> trans-Tetradec-2-enoyl-CoA + H2O (R04740, EC 4.2.1.17). Catalysed by enoyl-CoA hydratase: BMW26_15320.
Step 7: (S)-3-Hydroxytetradecanoyl-CoA <=> 3-Oxotetradecanoyl-CoA. Reaction R04739. No gene is listed for this step.
Step 8: 3-Oxotetradecanoyl-CoA <=> Lauroyl-CoA + Acetyl-CoA. Lauroyl-CoA + Acetyl-CoA <=> CoA + 3-Oxotetradecanoyl-CoA (R03858, EC 2.3.1.16). Catalysed by acetyl-CoA acyltransferase: BMW26_08945, BMW26_15355.
Step 9: Lauroyl-CoA <=> 2-trans-Dodecenoyl-CoA. Lauroyl-CoA + FAD <=> 2-trans-Dodecenoyl-CoA + FADH2 (R03857, EC 1.3.3.6, 1.3.8.7). Catalysed by acyl-CoA oxidase: BMW26_02330; acyl-CoA dehydrogenase: BMW26_02250.
Step 10: 2-trans-Dodecenoyl-CoA <=> (S)-3-Hydroxydodecanoyl-CoA. (S)-3-Hydroxydodecanoyl-CoA <=> 2-trans-Dodecenoyl-CoA + H2O (R04170, EC 4.2.1.17). Catalysed by enoyl-CoA hydratase: BMW26_15320.
Step 11: (S)-3-Hydroxydodecanoyl-CoA <=> 3-Oxododecanoyl-CoA. Reaction R04741. No gene is listed for this step.
Step 12: 3-Oxododecanoyl-CoA <=> Decanoyl-CoA + Acetyl-CoA. Decanoyl-CoA + Acetyl-CoA <=> CoA + 3-Oxododecanoyl-CoA (R04742, EC 2.3.1.16). Catalysed by acetyl-CoA acyltransferase: BMW26_08945, BMW26_15355.
Step 13: Decanoyl-CoA <=> trans-Dec-2-enoyl-CoA. Decanoyl-CoA + FAD <=> trans-Dec-2-enoyl-CoA + FADH2 (R04754, EC 1.3.3.6, 1.3.8.7). Catalysed by acyl-CoA oxidase: BMW26_02330; acyl-CoA dehydrogenase: BMW26_02250.
Step 14: trans-Dec-2-enoyl-CoA <=> (S)-Hydroxydecanoyl-CoA. (S)-Hydroxydecanoyl-CoA <=> trans-Dec-2-enoyl-CoA + H2O (R04744, EC 4.2.1.17). Catalysed by enoyl-CoA hydratase: BMW26_15320.
Step 15: (S)-Hydroxydecanoyl-CoA <=> 3-Oxodecanoyl-CoA. Reaction R04743. No gene is listed for this step.
Step 16: 3-Oxodecanoyl-CoA <=> Octanoyl-CoA + Acetyl-CoA. Octanoyl-CoA + Acetyl-CoA <=> CoA + 3-Oxodecanoyl-CoA (R03778, EC 2.3.1.16). Catalysed by acetyl-CoA acyltransferase: BMW26_08945, BMW26_15355.
Step 17: Octanoyl-CoA <=> trans-Oct-2-enoyl-CoA. Octanoyl-CoA + FAD <=> trans-Oct-2-enoyl-CoA + FADH2 (R03777, EC 1.3.3.6, 1.3.8.7). Catalysed by acyl-CoA oxidase: BMW26_02330; acyl-CoA dehydrogenase: BMW26_02250.
Step 18: trans-Oct-2-enoyl-CoA <=> (S)-3-Hydroxyoctanoyl-CoA. (S)-3-Hydroxyoctanoyl-CoA <=> trans-Oct-2-enoyl-CoA + H2O (R04746, EC 4.2.1.17). Catalysed by enoyl-CoA hydratase: BMW26_15320.
Step 19: (S)-3-Hydroxyoctanoyl-CoA <=> 3-Oxooctanoyl-CoA. Reaction R04745. No gene is listed for this step.
Step 20: 3-Oxooctanoyl-CoA <=> Hexanoyl-CoA + Acetyl-CoA. Hexanoyl-CoA + Acetyl-CoA <=> CoA + 3-Oxooctanoyl-CoA (R04747, EC 2.3.1.16). Catalysed by acetyl-CoA acyltransferase: BMW26_08945, BMW26_15355.
Step 21: Hexanoyl-CoA <=> trans-Hex-2-enoyl-CoA. Hexanoyl-CoA + FAD <=> trans-Hex-2-enoyl-CoA + FADH2 (R04751, EC 1.3.3.6, 1.3.8.7). Catalysed by acyl-CoA oxidase: BMW26_02330; acyl-CoA dehydrogenase: BMW26_02250.
Step 22: trans-Hex-2-enoyl-CoA <=> (S)-Hydroxyhexanoyl-CoA. (S)-Hydroxyhexanoyl-CoA <=> trans-Hex-2-enoyl-CoA + H2O (R04749, EC 4.2.1.17). Catalysed by enoyl-CoA hydratase: BMW26_15320.
Step 23: (S)-Hydroxyhexanoyl-CoA <=> 3-Oxohexanoyl-CoA. Reaction R04748. No gene is listed for this step.
Step 24: 3-Oxohexanoyl-CoA <=> Butanoyl-CoA + Acetyl-CoA. Acetyl-CoA + Butanoyl-CoA <=> CoA + 3-Oxohexanoyl-CoA (R01177, EC 2.3.1.16, 2.3.1.9). Catalysed by acetyl-CoA C-acetyltransferase: BMW26_07320, BMW26_14585; acetyl-CoA acyltransferase: BMW26_08945, BMW26_15355.
Step 25: Butanoyl-CoA <=> Crotonoyl-CoA. Butanoyl-CoA + FAD <=> FADH2 + Crotonoyl-CoA (R01175, EC 1.3.3.6, 1.3.8.7). Catalysed by acyl-CoA oxidase: BMW26_02330; acyl-CoA dehydrogenase: BMW26_02250.
Step 26: Crotonoyl-CoA <=> (S)-3-Hydroxybutanoyl-CoA. (S)-3-Hydroxybutanoyl-CoA <=> Crotonoyl-CoA + H2O (R03026, EC 4.2.1.150, 4.2.1.17). Catalysed by enoyl-CoA hydratase: BMW26_15320; short-chain-enoyl-CoA hydratase: BMW26_04815.
Step 27: (S)-3-Hydroxybutanoyl-CoA <=> Acetoacetyl-CoA. Reaction R01975. No gene is listed for this step.
Step 28: Acetoacetyl-CoA <=> Acetyl-CoA. 2 Acetyl-CoA <=> CoA + Acetoacetyl-CoA (R00238, EC 2.3.1.16, 2.3.1.9). Catalysed by acetyl-CoA C-acetyltransferase: BMW26_07320, BMW26_14585; acetyl-CoA acyltransferase: BMW26_08945, BMW26_15355.

## Tetrahydrofolate biosynthesis, GTP => THF (module M00126, partly present)
Step 1: GTP <=> Formamidopyrimidine nucleoside triphosphate. GTP + H2O <=> Formamidopyrimidine nucleoside triphosphate (R00428, EC 3.5.4.16). Catalysed by GTP cyclohydrolase IA: BMW26_02760.
Step 2: Formamidopyrimidine nucleoside triphosphate <=> 2,5-Diaminopyrimidine nucleoside triphosphate. Formamidopyrimidine nucleoside triphosphate + H2O <=> 2,5-Diaminopyrimidine nucleoside triphosphate + Formate (R05046, EC 3.5.4.16). Catalysed by GTP cyclohydrolase IA: BMW26_02760.
Step 3: 2,5-Diaminopyrimidine nucleoside triphosphate <=> 2,5-Diamino-6-(5'-triphosphoryl-3',4'-trihydroxy-2'-oxopentyl)-amino-4-oxopyrimidine (R05048, EC 3.5.4.16). Catalysed by GTP cyclohydrolase IA: BMW26_02760.
Step 4: 2,5-Diamino-6-(5'-triphosphoryl-3',4'-trihydroxy-2'-oxopentyl)-amino-4-oxopyrimidine <=> 7,8-Dihydroneopterin 3'-triphosphate. 7,8-Dihydroneopterin 3'-triphosphate + H2O <=> 2,5-Diamino-6-(5'-triphosphoryl-3',4'-trihydroxy-2'-oxopentyl)-amino-4-oxopyrimidine (R04639, EC 3.5.4.16). Catalysed by GTP cyclohydrolase IA: BMW26_02760.
Step 5: 7,8-Dihydroneopterin 3'-triphosphate <=> Dihydroneopterin phosphate. Reaction R04638. No gene is listed for this step.
Step 6: Dihydroneopterin phosphate <=> 7,8-Dihydroneopterin. Reaction R04621. No gene is listed for this step.
Step 7: 7,8-Dihydroneopterin <=> 6-(Hydroxymethyl)-7,8-dihydropterin. 7,8-Dihydroneopterin <=> Glycolaldehyde + 6-(Hydroxymethyl)-7,8-dihydropterin (R03504, EC 4.1.2.25). Catalysed by 7,8-dihydroneopterin aldolase/epimerase/oxygenase: BMW26_02770.
Step 8: 6-(Hydroxymethyl)-7,8-dihydropterin <=> 6-Hydroxymethyl-7,8-dihydropterin diphosphate. ATP + 6-(Hydroxymethyl)-7,8-dihydropterin <=> AMP + 6-Hydroxymethyl-7,8-dihydropterin diphosphate (R03503, EC 2.7.6.3). Catalysed by 2-amino-4-hydroxy-6-hydroxymethyldihydropteridine diphosphokinase: BMW26_02775.
Step 9: From the product of step 7: 6-(Hydroxymethyl)-7,8-dihydropterin <=> Dihydropteroate. 6-(Hydroxymethyl)-7,8-dihydropterin + 4-Aminobenzoate <=> Dihydropteroate + H2O (R03066, EC 2.5.1.15). Catalysed by dihydropteroate synthase: BMW26_02765.
Step 10: From the product of step 8: 6-Hydroxymethyl-7,8-dihydropterin diphosphate <=> Dihydropteroate. 6-Hydroxymethyl-7,8-dihydropterin diphosphate + 4-Aminobenzoate <=> Diphosphate + Dihydropteroate (R03067, EC 2.5.1.15). Catalysed by dihydropteroate synthase: BMW26_02765.
Step 11: Dihydropteroate <=> Dihydrofolate. ATP + Dihydropteroate + L-Glutamate <=> ADP + Orthophosphate + Dihydrofolate (R02237, EC 6.3.2.12, 6.3.2.17). Catalysed by dihydrofolate synthase / folylpolyglutamate synthase: BMW26_10165.
Step 12: Dihydrofolate <=> Tetrahydrofolate. Tetrahydrofolate + NAD+ <=> Dihydrofolate + NADH + H+ (R00936, EC 1.5.1.3). Catalysed by dihydrofolate reductase: BMW26_07145. Alternatively: Tetrahydrofolate + NADP+ <=> Dihydrofolate + NADPH + H+ (R00939, EC 1.5.1.3). Catalysed by dihydrofolate reductase: BMW26_07145.

## Reductive citrate cycle (Arnon-Buchanan cycle) (module M00173, partly present)
Step 1: Acetyl-CoA <=> Pyruvate. Reaction R01196 or R10866. No gene is listed for this step.
